Porphyrin metabolism - Burkholderia plantarii PG1
KEGG pathway bgp00860
Organism: Burkholderia plantarii PG1 (Prokaryotes > Bacteria > Betaproteobacteria > Burkholderia)
Projected from a reference pathway through KEGG orthologs, so not all of it need apply to this organism.
Class: Metabolism > Metabolism of cofactors and vitamins

Porphyrins are a group of chemical compounds with the backbone ring structure consisting of four linked pyrrole units. Metal complexes of porphyrins, as well as those of corrinoids with the one-carbon shorter ring structure, play important biological roles. They include iron-containing heme, magnesium-containing chlorophyll, nickel-containing coenzyme F430 and cobalt-containing cobamide (such as vitamin B12 coenzyme) as shown in this map.

Heme biosynthesis, plants and bacteria, glutamate => heme (module M00121, complete in this genome):
1) L-Glutamate => L-Glutamyl-tRNA(Glu). tRNA(Glu) + L-Glutamate + ATP <=> L-Glutamyl-tRNA(Glu) + Diphosphate + AMP (R05578, EC 6.1.1.17). Catalysed by glutamyl-tRNA synthetase: BGL_1c25040.
2) L-Glutamyl-tRNA(Glu) => (S)-4-Amino-5-oxopentanoate. L-Glutamyl-tRNA(Glu) + NADPH + H+ <=> (S)-4-Amino-5-oxopentanoate + tRNA(Glu) + NADP+ (R04109, EC 1.2.1.70). Catalysed by glutamyl-tRNA reductase: hemA (BGL_1c03900).
3) (S)-4-Amino-5-oxopentanoate => 5-Aminolevulinate. 5-Aminolevulinate <=> (S)-4-Amino-5-oxopentanoate (R02272, EC 5.4.3.8). Catalysed by glutamate-1-semialdehyde 2,1-aminomutase: hemL (BGL_1c08160), hemL (BGL_2c17680).
4) 5-Aminolevulinate => Porphobilinogen. 2 5-Aminolevulinate <=> Porphobilinogen + 2 H2O (R00036, EC 4.2.1.24). Catalysed by porphobilinogen synthase: hemB (BGL_1c02830).
5) Porphobilinogen => Hydroxymethylbilane. 4 Porphobilinogen + H2O <=> Hydroxymethylbilane + 4 Ammonia (R00084, EC 2.5.1.61). Catalysed by hydroxymethylbilane synthase: hemC (BGL_1c29440).
6) Hydroxymethylbilane => Uroporphyrinogen III. Hydroxymethylbilane <=> Uroporphyrinogen III + H2O (R03165, EC 4.2.1.75). Catalysed by uroporphyrinogen III methyltransferase / synthase: BGL_1c29430.
7) Uroporphyrinogen III => Coproporphyrinogen III. Uroporphyrinogen III <=> Coproporphyrinogen III + 4 CO2 (R03197, EC 4.1.1.37). Catalysed by uroporphyrinogen decarboxylase: hemE (BGL_1c00760).
8) Coproporphyrinogen III => Protoporphyrinogen IX. Coproporphyrinogen III + Oxygen <=> Protoporphyrinogen IX + 2 CO2 + 2 H2O (R03220, EC 1.3.3.3). Catalysed by coproporphyrinogen III oxidase: BGL_1c28170. Alternatively: Coproporphyrinogen III + 2 S-Adenosyl-L-methionine <=> Protoporphyrinogen IX + 2 CO2 + 2 L-Methionine + 2 5'-Deoxyadenosine (R06895, EC 1.3.98.3). Catalysed by oxygen-independent coproporphyrinogen III oxidase: hemN1 (BGL_1c07560).
9) Protoporphyrinogen IX => Protoporphyrin. Protoporphyrinogen IX + 3 Acceptor <=> Protoporphyrin + 3 Reduced acceptor (R12605, EC 1.3.99.-). Catalysed by protoporphyrinogen IX oxidase: BGL_1c05370.
10) Protoporphyrin => Heme. Protoporphyrin + Fe2+ <=> Heme + 2 H+ (R00310, EC 4.98.1.1). Catalysed by protoporphyrin/coproporphyrin ferrochelatase: hemH (BGL_1c06160).

Cobalamin biosynthesis, aerobic, uroporphyrinogen III => precorrin 2 => cobyrinate a,c-diamide (module M00925, complete in this genome):
1) Uroporphyrinogen III => Precorrin 2. 2 S-Adenosyl-L-methionine + Uroporphyrinogen III <=> 2 S-Adenosyl-L-homocysteine + Precorrin 2 (R03194, EC 2.1.1.107). Catalysed by uroporphyrin-III C-methyltransferase: cysG (BGL_1c29880), cobA (BGL_2c16830); uroporphyrinogen III methyltransferase / synthase: BGL_1c29430.
2) Precorrin 2 => Precorrin 3A. S-Adenosyl-L-methionine + Precorrin 2 <=> S-Adenosyl-L-homocysteine + Precorrin 3A + H+ (R03948, EC 2.1.1.130). Catalysed by precorrin-2/cobalt-factor-2 C20-methyltransferase: cobI (BGL_1c18530).
3) Precorrin 3A => Precorrin 3B. Precorrin 3A + Oxygen + NADH + H+ <=> Precorrin 3B + NAD+ + H2O (R05217, EC 1.14.13.83). Catalysed by precorrin-3B synthase: cobG (BGL_1c18550).
4) Precorrin 3B => Precorrin 4. S-Adenosyl-L-methionine + Precorrin 3B <=> S-Adenosyl-L-homocysteine + Precorrin 4 (R05180, EC 2.1.1.131). Catalysed by cobalt-precorrin 5A hydrolase / cobalt-factor III methyltransferase / precorrin-3B C17-methyltransferase: cobJ (BGL_1c18520).
5) Precorrin 4 => Precorrin 5. S-Adenosyl-L-methionine + Precorrin 4 <=> S-Adenosyl-L-homocysteine + Precorrin 5 (R05181, EC 2.1.1.133). Catalysed by precorrin-4/cobalt-precorrin-4 C11-methyltransferase: cobM (BGL_1c18580).
6) Precorrin 5 => Precorrin 6X. Precorrin 6X + Acetate + S-Adenosyl-L-homocysteine <=> Precorrin 5 + S-Adenosyl-L-methionine + H2O (R05219, EC 2.1.1.152). Catalysed by precorrin-6A synthase: BGL_2c13580.
7) Precorrin 6X => Precorrin 6Y. Precorrin 6Y + NADP+ <=> Precorrin 6X + NADPH + H+ (R05150, EC 1.3.1.54). Catalysed by precorrin-6A/cobalt-precorrin-6A reductase: cobK (BGL_1c18570).
8) Precorrin 6Y => Precorrin 8X. 2 S-Adenosyl-L-methionine + Precorrin 6Y <=> 2 S-Adenosyl-L-homocysteine + Precorrin 8X + CO2 (R05149, EC 2.1.1.132). Catalysed by precorrin-6B C5,15-methyltransferase / cobalt-precorrin-6B C5,C15-methyltransferase: cobL (BGL_1c18560).
9) Precorrin 8X <=> Hydrogenobyrinate (R05177, EC 5.4.99.61). Catalysed by precorrin-8X/cobalt-precorrin-8 methylmutase: cobH (BGL_1c18540).
10) Hydrogenobyrinate => Hydrogenobyrinate a,c diamide. Hydrogenobyrinate + 2 L-Glutamine + 2 ATP + 2 H2O <=> Hydrogenobyrinate a,c diamide + 2 Orthophosphate + 2 L-Glutamate + 2 ADP (R05224, EC 6.3.5.9). Catalysed by cobyrinic acid a,c-diamide synthase: cobB (BGL_1c18320).
11) Hydrogenobyrinate a,c diamide => Cob(II)yrinate a,c diamide. Hydrogenobyrinate a,c diamide + Cobalt ion + ATP + H2O <=> Cob(II)yrinate a,c diamide + Orthophosphate + ADP + H+ (R05227, EC 6.6.1.2). Catalysed by cobaltochelatase CobN: cobN (BGL_1c18360); cobaltochelatase CobS: BGL_2c03530; cobaltochelatase CobT: BGL_2c03520.

Cobalamin biosynthesis, cobyrinate a,c-diamide => cobalamin (module M00122, complete in this genome):
1) Cob(II)yrinate a,c diamide => Adenosyl cobyrinate a,c diamide. 2 ATP + 2 Cob(II)yrinate a,c diamide + [Reduced NADPH---hemoprotein reductase] <=> 2 Triphosphate + 2 Adenosyl cobyrinate a,c diamide + [Oxidized NADPH---hemoprotein reductase] (R12184, EC 2.5.1.17). Catalysed by cob(I)alamin adenosyltransferase: cobO1 (BGL_1c06050); cob(I)alamin adenosyltransferase: cobO2 (BGL_1c18330).
2) Adenosyl cobyrinate a,c diamide => Adenosyl cobyrinate hexaamide. Adenosyl cobyrinate a,c diamide + 4 L-Glutamine + 4 ATP + 4 H2O <=> Adenosyl cobyrinate hexaamide + 4 L-Glutamate + 4 Orthophosphate + 4 ADP (R05225, EC 6.3.5.10). Catalysed by adenosylcobyric acid synthase: cobQ (BGL_1c29630).
3) Adenosyl cobyrinate hexaamide => Adenosyl cobinamide. ATP + Adenosyl cobyrinate hexaamide + (R)-1-Aminopropan-2-ol <=> ADP + Orthophosphate + Adenosyl cobinamide (R07302, EC 6.3.1.10). Catalysed by cobalamin biosynthesis protein CobC: cobC (BGL_1c29660); adenosylcobinamide-phosphate synthase: BGL_1c09430, cobD (BGL_1c29650).
4) Adenosyl cobinamide => Adenosyl cobinamide phosphate. Adenosyl cobinamide + ATP <=> Adenosyl cobinamide phosphate + ADP (R05221, EC 2.7.1.156). Catalysed by adenosylcobinamide kinase / adenosylcobinamide-phosphate guanylyltransferase: BGL_1c29640. Alternatively: Adenosyl cobinamide + GTP <=> Adenosyl cobinamide phosphate + GDP (R06558, EC 2.7.1.156). Catalysed by adenosylcobinamide kinase / adenosylcobinamide-phosphate guanylyltransferase: BGL_1c29640.
* Alternative to steps 3-4: Adenosyl cobyrinate hexaamide => Adenosyl cobinamide phosphate. Adenosyl cobyrinate hexaamide + D-1-Aminopropan-2-ol O-phosphate + ATP <=> Adenosyl cobinamide phosphate + ADP + Orthophosphate (R06529, EC 6.3.1.10). Catalysed by cobalamin biosynthesis protein CobC: cobC; adenosylcobinamide-phosphate synthase: BGL_1c09430, cobD.
5) Adenosyl cobinamide phosphate => Adenosine-GDP-cobinamide. Adenosyl cobinamide phosphate + GTP <=> Adenosine-GDP-cobinamide + Diphosphate (R05222, EC 2.7.7.62). Catalysed by adenosylcobinamide kinase / adenosylcobinamide-phosphate guanylyltransferase: BGL_1c29640.
6) New starting compound: Dimethylbenzimidazole => N1-(5-Phospho-alpha-D-ribosyl)-5,6-dimethylbenzimidazole. Nicotinate D-ribonucleotide + Dimethylbenzimidazole <=> Nicotinate + N1-(5-Phospho-alpha-D-ribosyl)-5,6-dimethylbenzimidazole + H+ (R04148, EC 2.4.2.21). Catalysed by nicotinate-nucleotide--dimethylbenzimidazole phosphoribosyltransferase: cobT (BGL_1c29700).
7) N1-(5-Phospho-alpha-D-ribosyl)-5,6-dimethylbenzimidazole => alpha-Ribazole. N1-(5-Phospho-alpha-D-ribosyl)-5,6-dimethylbenzimidazole + H2O <=> alpha-Ribazole + Orthophosphate (R04594, EC 3.1.3.73). Catalysed by alpha-ribazole phosphatase: BGL_1c29680.
8) Adenosine-GDP-cobinamide + alpha-Ribazole => Cobamide coenzyme. Cobamide coenzyme + GMP <=> Adenosine-GDP-cobinamide + alpha-Ribazole (R05223, EC 2.7.8.26). Catalysed by adenosylcobinamide-GDP ribazoletransferase: cobS (BGL_1c29690).

Cobalamin biosynthesis, anaerobic, uroporphyrinogen III => sirohydrochlorin => cobyrinate a,c-diamide (module M00924, partly present):
1) Uroporphyrinogen III => Precorrin 2. Reaction R03194 (cysG, cobA, BGL_1c29430), as in step 1 of module M00925.
2) Precorrin 2 => Sirohydrochlorin. Reaction R03947. No gene is listed for this step.
3) Sirohydrochlorin => Cobalt-sirohydrochlorin. Sirohydrochlorin + Cobalt ion <=> Cobalt-sirohydrochlorin + 2 H+ (R05807, EC 4.99.1.3). Catalysed by sirohydrochlorin cobaltochelatase: cbiX (BGL_1c29870).
4) Cobalt-sirohydrochlorin => Cobalt-factor III. Cobalt-sirohydrochlorin + S-Adenosyl-L-methionine <=> Cobalt-factor III + S-Adenosyl-L-homocysteine (R05808, EC 2.1.1.151). Catalysed by precorrin-2/cobalt-factor-2 C20-methyltransferase: cobI.
5) Cobalt-factor III => Cobalt-precorrin 4. S-Adenosyl-L-methionine + Cobalt-factor III + Reduced acceptor <=> S-Adenosyl-L-homocysteine + Cobalt-precorrin 4 + Acceptor (R11580, EC 2.1.1.272). Catalysed by cobalt-precorrin 5A hydrolase / cobalt-factor III methyltransferase / precorrin-3B C17-methyltransferase: cobJ.
6) Cobalt-precorrin 4 => Cobalt-precorrin 5A. Cobalt-precorrin 4 + S-Adenosyl-L-methionine <=> Cobalt-precorrin 5A + S-Adenosyl-L-homocysteine (R05810, EC 2.1.1.271). Catalysed by precorrin-4/cobalt-precorrin-4 C11-methyltransferase: cobM.
7) Cobalt-precorrin 5A => Cobalt-precorrin 5B. Cobalt-precorrin 5A + H2O <=> Cobalt-precorrin 5B + Acetaldehyde (R07772, EC 3.7.1.12). Catalysed by cobalt-precorrin 5A hydrolase: cbiG (BGL_1c18340); cobalt-precorrin 5A hydrolase / cobalt-factor III methyltransferase / precorrin-3B C17-methyltransferase: cobJ.
8) Cobalt-precorrin 5B => Cobalt-precorrin 6. Reaction R07773. No gene is listed for this step.
9) Cobalt-precorrin 6 => Cobalt-dihydro-precorrin 6. Cobalt-precorrin 6 + NADH + H+ <=> Cobalt-dihydro-precorrin 6 + NAD+ (R05812, EC 1.3.1.106). Catalysed by precorrin-6A/cobalt-precorrin-6A reductase: cobK.
10) Cobalt-dihydro-precorrin 6 => Cobalt-precorrin 7. Cobalt-dihydro-precorrin 6 + S-Adenosyl-L-methionine <=> Cobalt-precorrin 7 + S-Adenosyl-L-homocysteine + CO2 (R07774, EC 2.1.1.196). Catalysed by precorrin-6B C5,15-methyltransferase / cobalt-precorrin-6B C5,C15-methyltransferase: cobL.
11) Cobalt-precorrin 7 => Cobalt-precorrin 8. Cobalt-precorrin 7 + S-Adenosyl-L-methionine <=> Cobalt-precorrin 8 + S-Adenosyl-L-homocysteine (R07775, EC 2.1.1.289). Catalysed by precorrin-6B C5,15-methyltransferase / cobalt-precorrin-6B C5,C15-methyltransferase: cobL.
12) Cobalt-precorrin 8 <=> Cobyrinate (R05814, EC 5.4.99.60). Catalysed by precorrin-8X/cobalt-precorrin-8 methylmutase: cobH.
13) Cobyrinate => Cob(II)yrinate a,c diamide. Cobyrinate + 2 L-Glutamine + 2 ATP + 2 H2O <=> Cob(II)yrinate a,c diamide + 2 L-Glutamate + 2 ADP + 2 Orthophosphate (R05815, EC 6.3.5.11). Catalysed by cobyrinic acid a,c-diamide synthase: cobB.

Further reactions:
* Coproporphyrin III => Fe-coproporphyrin III. Fe-coproporphyrin III + 2 H+ <=> Coproporphyrin III + Fe2+ (R11329, EC 4.99.1.9). Catalysed by protoporphyrin/coproporphyrin ferrochelatase: hemH.
* Cob(I)yrinate a,c diamide => Adenosyl cobyrinate a,c diamide. Cob(I)yrinate a,c diamide + ATP <=> Adenosyl cobyrinate a,c diamide + Triphosphate (R05220, EC 2.5.1.17). Catalysed by cob(I)alamin adenosyltransferase: cobO1; cob(I)alamin adenosyltransferase: cobO2.
* Uroporphyrinogen I => Coproporphyrinogen I. Uroporphyrinogen I <=> Coproporphyrinogen I + 4 CO2 (R04972, EC 4.1.1.37). Catalysed by uroporphyrinogen decarboxylase: hemE.
* Protoporphyrin => Magnesium protoporphyrin. ATP + Protoporphyrin + Magnesium cation + H2O <=> ADP + Orthophosphate + Magnesium protoporphyrin + 2 H+ (R03877, EC 6.6.1.1). Catalysed by magnesium chelatase subunit I: chlI (BGL_1c18370).
* Fe2+ => Fe3+. Oxygen + 4 Fe2+ + 4 H+ <=> 4 Fe3+ + 2 H2O (R00078, EC 1.16.3.1). Catalysed by bacterioferritin: BGL_1c27160, BGL_2c06470.
* Heme => Heme O. Heme + H2O + trans,trans-Farnesyl diphosphate <=> Heme O + Diphosphate (R07411, EC 2.5.1.141). Catalysed by heme o synthase: BGL_1c33360.
* Heme O => Heme A. Heme O + H2O + 2 Acceptor <=> Heme A + 2 Reduced acceptor (R07412, EC 1.17.99.9). Catalysed by heme a synthase: BGL_1c33370.
* Heme => Biliverdin-IX-delta + Fe2+. Heme + 3 Reduced acceptor + 3 Oxygen <=> Biliverdin-IX-delta + CO + Fe2+ + 3 Acceptor + 3 H2O (R11816, EC 1.14.99.58). Catalysed by heme oxygenase (biliverdin-IX-beta and delta-forming): BGL_1c01830.
* Heme => Biliverdin-IX-beta + Fe2+. Heme + 3 Reduced acceptor + 3 Oxygen <=> Biliverdin-IX-beta + CO + Fe2+ + 3 Acceptor + 3 H2O (R11817, EC 1.14.99.58). Catalysed by heme oxygenase (biliverdin-IX-beta and delta-forming): BGL_1c01830.
* Cob(I)alamin => Cobamide coenzyme. ATP + Cob(I)alamin <=> Triphosphate + Cobamide coenzyme (R01492, EC 2.5.1.17). Catalysed by cob(I)alamin adenosyltransferase: cobO1; cob(I)alamin adenosyltransferase: cobO2.
* Cobinamide => Adenosyl cobinamide. ATP + Cobinamide <=> Triphosphate + Adenosyl cobinamide (R07268, EC 2.5.1.17). Catalysed by cob(I)alamin adenosyltransferase: cobO1; cob(I)alamin adenosyltransferase: cobO2.

Modules complete in this genome:
* Heme biosynthesis, plants and bacteria, glutamate => heme (M00121)
* Cobalamin biosynthesis, cobyrinate a,c-diamide => cobalamin (M00122)
* Cobalamin biosynthesis, aerobic, uroporphyrinogen III => precorrin 2 => cobyrinate a,c-diamide (M00925)
